One subsystem of 29522.32 (emmamglass/ProbioticsAndWomensHealth), a genome-scale metabolic model of Brachyspira aalborgi: 14 reactions and 21 genes.
The model file names no subsystems; reactions are grouped by the subsystem or pathway that their identifiers have in BiGG, VMH, KEGG or MetaCyc, so a group may be only a fragment of its pathway.
Gene identifiers with a prefix, such as bpo:BP951000_0036, appear to be sequence matches in KEGG and can belong to other species.

1. L-Alanine:NAD+ oxidoreductase (deaminating), EC 1.4.1.1
   H2O + NAD + L-Alanine ⇌ NADH + NH3 + Pyruvate + H+  (cytosol)
   Genes: bpo:BP951000_0036

2. Alanine--Glyoxylate Aminotransferase, EC 2.6.1.44
   L-Alanine + Glyoxalate ⇌ Pyruvate + Glycine  (cytosol)
   Genes: pel:SAR11G3_01299

3. ASNN, EC 3.5.1.1, 3.5.1.38
   L-Asparagine + H2O → NH3 + L-Aspartate  (cytosol)
   Genes: hht:F506_08165

4. ARGSS, EC 6.3.4.5
   ATP + L-Aspartate + Citrulline → L-Argininosuccinate + PPi + AMP + 2 H+  (cytosol)
   Genes: rus:RBI_I01769

5. 2-(Nomega-L-arginino)succinate arginine-lyase (fumarate-forming), EC 4.3.2.1
   L-Argininosuccinate ⇌ L-Arginine + Fumarate  (cytosol)
   Genes: rus:RBI_I01771

6. L-Aspartate ammonia-lyase, EC 3.5.1.38, 4.3.1.1
   L-Aspartate ⇌ NH3 + Fumarate  (cytosol)
   Genes: slr:L21SP2_1966

7. 2-oxoglutarate-glutamate aminotransferase, EC 2.6.1.1
   2-Oxoglutarate + L-Aspartate ⇌ L-Glutamate + Oxaloacetate  (cytosol)
   Genes: brm:Bmur_2610

8. GOGAT, EC 1.4.1.13
   NADP + 2 L-Glutamate ⇌ 2-Oxoglutarate + NADPH + L-Glutamine + H+  (cytosol)
   Genes: peo:AS203_06555 or cavi:CAV_1704 or bhy:BHWA1_01224 or ccun:CCUN_1403 or dmi:Desmer_1172

9. Glutamate Dehydrogenase 2, EC 1.4.1.3, 1.4.1.4
   H2O + NADP + L-Glutamate ⇌ NADPH + NH3 + 2-Oxoglutarate + H+  (cytosol)
   Genes: peo:AS203_06555 or cavi:CAV_1704 or bhy:BHWA1_01224 or ccun:CCUN_1403 or rch:RUM_23110 or dmi:Desmer_1172

10. 2-Oxoglutaramate amidohydrolase, EC 3.5.1.-, 3.5.1.111, 3.5.1.3
   2-Oxoglutaramate + H2O ⇌ NH3 + 2-Oxoglutarate  (cytosol)
   Genes: bmet:BMMGA3_05035

11. GLUN, EC 3.5.1.2, 3.5.1.38, 6.3.5.4
   H2O + L-Glutamine → NH3 + L-Glutamate  (cytosol)
   Genes: bhp:BHAMNSH16_04140 or haxi:HAALTHF_04080n or ctc:CTC_01706 or hht:F506_08165 or bip:Bint_2270 or fto:X557_09730

12. Glutamate-Ammonia Ligase, EC 6.3.1.2
   ATP + NH3 + L-Glutamate → ADP + Phosphate + L-Glutamine + H+  (cytosol)
   Genes: bhd:BHYOB78_00680

13. Glucosamine--Fructose-6-Phosphate Aminotransferase (Isomerizing), EC 2.6.1.16
   L-Glutamine + D-fructose-6-phosphate ⇌ L-Glutamate + D-Glucosamine phosphate  (cytosol)
   Genes: bhd:BHYOB78_10340

14. 2-Oxosuccinamate amidohydrolase, EC 3.5.1.-, 3.5.1.3
   2-Oxosuccinamate + H2O ⇌ NH3 + Oxaloacetate  (cytosol)
   Genes: bmet:BMMGA3_05035

Subsystem: Alanine, aspartate and glutamate metabolism